modelSCE_Inulinase (edkerk/pcSecYeastSpecies): Reactions with no subsystem (part 102 of 128)
Organism: Saccharomyces cerevisiae S288C
21267 reactions and 874 genes.

- 1430 H2O + 715 ATP + 715 GTP + 26 Ala-tRNA(Ala) + 11 Arg-tRNA(Arg) + 11 Asn-tRNA(Asn) + 18 Asp-tRNA(Asp) + 7 Cys-tRNA(Cys) + 8 Gln-tRNA(Gln) + 26 Glu-tRNA(Glu) + 32 Gly-tRNA(Gly) + 9 His-tRNA(His) + 31 Ile-tRNA(Ile) + 25 Leu-tRNA(Leu) + 26 Lys-tRNA(Lys) + 6 Met-tRNA(Met) + 17 Phe-tRNA(Phe) + 20 Pro-tRNA(Pro) + 21 Ser-tRNA(Ser) + 21 Thr-tRNA(Thr) + 10 Tyr-tRNA(Tyr) + 32 Val-tRNA(Val) → 1430 H+ + 1430 phosphate + 715 ADP + 715 GDP + 26 tRNA(Ala) + 11 tRNA(Arg) + 11 tRNA(Asn) + 18 tRNA(Asp) + 7 tRNA(Cys) + 8 tRNA(Gln) + 26 tRNA(Glu) + 32 tRNA(Gly) + 9 tRNA(His) + 31 tRNA(Ile) + 25 tRNA(Leu) + 26 tRNA(Lys) + 6 tRNA(Met) + 17 tRNA(Phe) + 20 tRNA(Pro) + 21 tRNA(Ser) + 21 tRNA(Thr) + 10 tRNA(Tyr) + 32 tRNA(Val) + YLR070C_peptide in the cytoplasm. r_YLR070C_peptide_translation, no gene assigned.
- 2302 H2O + 1151 ATP + 1151 GTP + 38 Ala-tRNA(Ala) + 15 Arg-tRNA(Arg) + 20 Asn-tRNA(Asn) + 16 Asp-tRNA(Asp) + 15 Cys-tRNA(Cys) + 19 Gln-tRNA(Gln) + 29 Glu-tRNA(Glu) + 52 Gly-tRNA(Gly) + 7 His-tRNA(His) + 40 Ile-tRNA(Ile) + 49 Leu-tRNA(Leu) + 30 Lys-tRNA(Lys) + 21 Met-tRNA(Met) + 38 Phe-tRNA(Phe) + 21 Pro-tRNA(Pro) + 51 Ser-tRNA(Ser) + 27 Thr-tRNA(Thr) + 14 Trp-tRNA(Trp) + 25 Tyr-tRNA(Tyr) + 48 Val-tRNA(Val) → 2302 H+ + 2302 phosphate + 1151 ADP + 1151 GDP + 38 tRNA(Ala) + 15 tRNA(Arg) + 20 tRNA(Asn) + 16 tRNA(Asp) + 15 tRNA(Cys) + 19 tRNA(Gln) + 29 tRNA(Glu) + 52 tRNA(Gly) + 7 tRNA(His) + 40 tRNA(Ile) + 49 tRNA(Leu) + 30 tRNA(Lys) + 21 tRNA(Met) + 38 tRNA(Phe) + 21 tRNA(Pro) + 51 tRNA(Ser) + 27 tRNA(Thr) + 14 tRNA(Trp) + 25 tRNA(Tyr) + 48 tRNA(Val) + YLR081W_peptide in the cytoplasm. r_YLR081W_peptide_translation, no gene assigned.
- 2374 H2O + 1187 ATP + 1187 GTP + 38 Ala-tRNA(Ala) + 26 Arg-tRNA(Arg) + 26 Asn-tRNA(Asn) + 18 Asp-tRNA(Asp) + 6 Cys-tRNA(Cys) + 32 Gln-tRNA(Gln) + 48 Glu-tRNA(Glu) + 34 Gly-tRNA(Gly) + 18 His-tRNA(His) + 35 Ile-tRNA(Ile) + 60 Leu-tRNA(Leu) + 36 Lys-tRNA(Lys) + 11 Met-tRNA(Met) + 25 Phe-tRNA(Phe) + 34 Pro-tRNA(Pro) + 51 Ser-tRNA(Ser) + 35 Thr-tRNA(Thr) + 4 Trp-tRNA(Trp) + 21 Tyr-tRNA(Tyr) + 35 Val-tRNA(Val) → 2374 H+ + 2374 phosphate + 1187 ADP + 1187 GDP + 38 tRNA(Ala) + 26 tRNA(Arg) + 26 tRNA(Asn) + 18 tRNA(Asp) + 6 tRNA(Cys) + 32 tRNA(Gln) + 48 tRNA(Glu) + 34 tRNA(Gly) + 18 tRNA(His) + 35 tRNA(Ile) + 60 tRNA(Leu) + 36 tRNA(Lys) + 11 tRNA(Met) + 25 tRNA(Phe) + 34 tRNA(Pro) + 51 tRNA(Ser) + 35 tRNA(Thr) + 4 tRNA(Trp) + 21 tRNA(Tyr) + 35 tRNA(Val) + YLR089C_peptide in the cytoplasm. r_YLR089C_peptide_translation, no gene assigned.
- 3578 H2O + 1789 ATP + 1789 GTP + 61 Ala-tRNA(Ala) + 32 Arg-tRNA(Arg) + 46 Asn-tRNA(Asn) + 49 Asp-tRNA(Asp) + 14 Cys-tRNA(Cys) + 21 Gln-tRNA(Gln) + 42 Glu-tRNA(Glu) + 53 Gly-tRNA(Gly) + 17 His-tRNA(His) + 63 Ile-tRNA(Ile) + 79 Leu-tRNA(Leu) + 52 Lys-tRNA(Lys) + 11 Met-tRNA(Met) + 45 Phe-tRNA(Phe) + 48 Pro-tRNA(Pro) + 81 Ser-tRNA(Ser) + 51 Thr-tRNA(Thr) + 17 Trp-tRNA(Trp) + 42 Tyr-tRNA(Tyr) + 70 Val-tRNA(Val) → 3578 H+ + 3578 phosphate + 1789 ADP + 1789 GDP + 61 tRNA(Ala) + 32 tRNA(Arg) + 46 tRNA(Asn) + 49 tRNA(Asp) + 14 tRNA(Cys) + 21 tRNA(Gln) + 42 tRNA(Glu) + 53 tRNA(Gly) + 17 tRNA(His) + 63 tRNA(Ile) + 79 tRNA(Leu) + 52 tRNA(Lys) + 11 tRNA(Met) + 45 tRNA(Phe) + 48 tRNA(Pro) + 81 tRNA(Ser) + 51 tRNA(Thr) + 17 tRNA(Trp) + 42 tRNA(Tyr) + 70 tRNA(Val) + YLR092W_peptide in the cytoplasm. r_YLR092W_peptide_translation, no gene assigned.
- 1582 H2O + 791 ATP + 791 GTP + 24 Ala-tRNA(Ala) + 14 Arg-tRNA(Arg) + 26 Asn-tRNA(Asn) + 19 Asp-tRNA(Asp) + 5 Cys-tRNA(Cys) + 14 Gln-tRNA(Gln) + 18 Glu-tRNA(Glu) + 16 Gly-tRNA(Gly) + 13 His-tRNA(His) + 25 Ile-tRNA(Ile) + 30 Leu-tRNA(Leu) + 34 Lys-tRNA(Lys) + 10 Met-tRNA(Met) + 19 Phe-tRNA(Phe) + 21 Pro-tRNA(Pro) + 28 Ser-tRNA(Ser) + 27 Thr-tRNA(Thr) + 7 Trp-tRNA(Trp) + 19 Tyr-tRNA(Tyr) + 26 Val-tRNA(Val) → 1582 H+ + 1582 phosphate + 791 ADP + 791 GDP + 24 tRNA(Ala) + 14 tRNA(Arg) + 26 tRNA(Asn) + 19 tRNA(Asp) + 5 tRNA(Cys) + 14 tRNA(Gln) + 18 tRNA(Glu) + 16 tRNA(Gly) + 13 tRNA(His) + 25 tRNA(Ile) + 30 tRNA(Leu) + 34 tRNA(Lys) + 10 tRNA(Met) + 19 tRNA(Phe) + 21 tRNA(Pro) + 28 tRNA(Ser) + 27 tRNA(Thr) + 7 tRNA(Trp) + 19 tRNA(Tyr) + 26 tRNA(Val) + YLR099C_peptide in the cytoplasm. r_YLR099C_peptide_translation, no gene assigned.
- 1394 H2O + 697 ATP + 697 GTP + 18 Ala-tRNA(Ala) + 13 Arg-tRNA(Arg) + 23 Asn-tRNA(Asn) + 22 Asp-tRNA(Asp) + Cys-tRNA(Cys) + 12 Gln-tRNA(Gln) + 15 Glu-tRNA(Glu) + 19 Gly-tRNA(Gly) + 3 His-tRNA(His) + 28 Ile-tRNA(Ile) + 34 Leu-tRNA(Leu) + 26 Lys-tRNA(Lys) + 8 Met-tRNA(Met) + 18 Phe-tRNA(Phe) + 13 Pro-tRNA(Pro) + 19 Ser-tRNA(Ser) + 22 Thr-tRNA(Thr) + 4 Trp-tRNA(Trp) + 22 Tyr-tRNA(Tyr) + 28 Val-tRNA(Val) → 1394 H+ + 1394 phosphate + 697 ADP + 697 GDP + 18 tRNA(Ala) + 13 tRNA(Arg) + 23 tRNA(Asn) + 22 tRNA(Asp) + tRNA(Cys) + 12 tRNA(Gln) + 15 tRNA(Glu) + 19 tRNA(Gly) + 3 tRNA(His) + 28 tRNA(Ile) + 34 tRNA(Leu) + 26 tRNA(Lys) + 8 tRNA(Met) + 18 tRNA(Phe) + 13 tRNA(Pro) + 19 tRNA(Ser) + 22 tRNA(Thr) + 4 tRNA(Trp) + 22 tRNA(Tyr) + 28 tRNA(Val) + YLR100W_peptide in the cytoplasm. r_YLR100W_peptide_translation, no gene assigned.
- 710 H2O + 355 ATP + 355 GTP + 16 Ala-tRNA(Ala) + Arg-tRNA(Arg) + 7 Asn-tRNA(Asn) + 11 Asp-tRNA(Asp) + 3 Cys-tRNA(Cys) + 5 Gln-tRNA(Gln) + 10 Glu-tRNA(Glu) + 11 Gly-tRNA(Gly) + 3 His-tRNA(His) + 11 Ile-tRNA(Ile) + 8 Leu-tRNA(Leu) + 14 Lys-tRNA(Lys) + 4 Met-tRNA(Met) + 7 Phe-tRNA(Phe) + 8 Pro-tRNA(Pro) + 16 Ser-tRNA(Ser) + 12 Thr-tRNA(Thr) + 4 Trp-tRNA(Trp) + 6 Tyr-tRNA(Tyr) + 20 Val-tRNA(Val) → 710 H+ + 710 phosphate + 355 ADP + 355 GDP + 16 tRNA(Ala) + tRNA(Arg) + 7 tRNA(Asn) + 11 tRNA(Asp) + 3 tRNA(Cys) + 5 tRNA(Gln) + 10 tRNA(Glu) + 11 tRNA(Gly) + 3 tRNA(His) + 11 tRNA(Ile) + 8 tRNA(Leu) + 14 tRNA(Lys) + 4 tRNA(Met) + 7 tRNA(Phe) + 8 tRNA(Pro) + 16 tRNA(Ser) + 12 tRNA(Thr) + 4 tRNA(Trp) + 6 tRNA(Tyr) + 20 tRNA(Val) + YLR109W_peptide in the cytoplasm. r_YLR109W_peptide_translation, no gene assigned.
- 1694 H2O + 847 ATP + 847 GTP + 35 Ala-tRNA(Ala) + 11 Arg-tRNA(Arg) + 17 Asn-tRNA(Asn) + 19 Asp-tRNA(Asp) + 6 Cys-tRNA(Cys) + 8 Gln-tRNA(Gln) + 27 Glu-tRNA(Glu) + 35 Gly-tRNA(Gly) + 15 His-tRNA(His) + 31 Ile-tRNA(Ile) + 44 Leu-tRNA(Leu) + 14 Lys-tRNA(Lys) + 11 Met-tRNA(Met) + 28 Phe-tRNA(Phe) + 17 Pro-tRNA(Pro) + 34 Ser-tRNA(Ser) + 23 Thr-tRNA(Thr) + 6 Trp-tRNA(Trp) + 14 Tyr-tRNA(Tyr) + 28 Val-tRNA(Val) → 1694 H+ + 1694 phosphate + 847 ADP + 847 GDP + 35 tRNA(Ala) + 11 tRNA(Arg) + 17 tRNA(Asn) + 19 tRNA(Asp) + 6 tRNA(Cys) + 8 tRNA(Gln) + 27 tRNA(Glu) + 35 tRNA(Gly) + 15 tRNA(His) + 31 tRNA(Ile) + 44 tRNA(Leu) + 14 tRNA(Lys) + 11 tRNA(Met) + 28 tRNA(Phe) + 17 tRNA(Pro) + 34 tRNA(Ser) + 23 tRNA(Thr) + 6 tRNA(Trp) + 14 tRNA(Tyr) + 28 tRNA(Val) + YLR130C_peptide in the cytoplasm. r_YLR130C_peptide_translation, no gene assigned.
- 2334 H2O + 1167 ATP + 1167 GTP + 31 Ala-tRNA(Ala) + 30 Arg-tRNA(Arg) + 35 Asn-tRNA(Asn) + 38 Asp-tRNA(Asp) + 6 Cys-tRNA(Cys) + 30 Gln-tRNA(Gln) + 40 Glu-tRNA(Glu) + 27 Gly-tRNA(Gly) + 8 His-tRNA(His) + 44 Ile-tRNA(Ile) + 51 Leu-tRNA(Leu) + 37 Lys-tRNA(Lys) + 9 Met-tRNA(Met) + 18 Phe-tRNA(Phe) + 26 Pro-tRNA(Pro) + 61 Ser-tRNA(Ser) + 24 Thr-tRNA(Thr) + 12 Trp-tRNA(Trp) + 24 Tyr-tRNA(Tyr) + 32 Val-tRNA(Val) → 2334 H+ + 2334 phosphate + 1167 ADP + 1167 GDP + 31 tRNA(Ala) + 30 tRNA(Arg) + 35 tRNA(Asn) + 38 tRNA(Asp) + 6 tRNA(Cys) + 30 tRNA(Gln) + 40 tRNA(Glu) + 27 tRNA(Gly) + 8 tRNA(His) + 44 tRNA(Ile) + 51 tRNA(Leu) + 37 tRNA(Lys) + 9 tRNA(Met) + 18 tRNA(Phe) + 26 tRNA(Pro) + 61 tRNA(Ser) + 24 tRNA(Thr) + 12 tRNA(Trp) + 24 tRNA(Tyr) + 32 tRNA(Val) + YLR133W_peptide in the cytoplasm. r_YLR133W_peptide_translation, no gene assigned.
- 2258 H2O + 1129 ATP + 1129 GTP + 52 Ala-tRNA(Ala) + 19 Arg-tRNA(Arg) + 29 Asn-tRNA(Asn) + 28 Asp-tRNA(Asp) + 4 Cys-tRNA(Cys) + 20 Gln-tRNA(Gln) + 32 Glu-tRNA(Glu) + 40 Gly-tRNA(Gly) + 14 His-tRNA(His) + 37 Ile-tRNA(Ile) + 55 Leu-tRNA(Leu) + 33 Lys-tRNA(Lys) + 15 Met-tRNA(Met) + 21 Phe-tRNA(Phe) + 27 Pro-tRNA(Pro) + 27 Ser-tRNA(Ser) + 42 Thr-tRNA(Thr) + 7 Trp-tRNA(Trp) + 18 Tyr-tRNA(Tyr) + 44 Val-tRNA(Val) → 2258 H+ + 2258 phosphate + 1129 ADP + 1129 GDP + 52 tRNA(Ala) + 19 tRNA(Arg) + 29 tRNA(Asn) + 28 tRNA(Asp) + 4 tRNA(Cys) + 20 tRNA(Gln) + 32 tRNA(Glu) + 40 tRNA(Gly) + 14 tRNA(His) + 37 tRNA(Ile) + 55 tRNA(Leu) + 33 tRNA(Lys) + 15 tRNA(Met) + 21 tRNA(Phe) + 27 tRNA(Pro) + 27 tRNA(Ser) + 42 tRNA(Thr) + 7 tRNA(Trp) + 18 tRNA(Tyr) + 44 tRNA(Val) + YLR134W_peptide in the cytoplasm. r_YLR134W_peptide_translation, no gene assigned.
- 3946 H2O + 1973 ATP + 1973 GTP + 63 Ala-tRNA(Ala) + 58 Arg-tRNA(Arg) + 49 Asn-tRNA(Asn) + 56 Asp-tRNA(Asp) + 12 Cys-tRNA(Cys) + 21 Gln-tRNA(Gln) + 82 Glu-tRNA(Glu) + 78 Gly-tRNA(Gly) + 14 His-tRNA(His) + 69 Ile-tRNA(Ile) + 92 Leu-tRNA(Leu) + 57 Lys-tRNA(Lys) + 24 Met-tRNA(Met) + 38 Phe-tRNA(Phe) + 43 Pro-tRNA(Pro) + 86 Ser-tRNA(Ser) + 52 Thr-tRNA(Thr) + 15 Trp-tRNA(Trp) + 22 Tyr-tRNA(Tyr) + 55 Val-tRNA(Val) → 3946 H+ + 3946 phosphate + 1973 ADP + 1973 GDP + 63 tRNA(Ala) + 58 tRNA(Arg) + 49 tRNA(Asn) + 56 tRNA(Asp) + 12 tRNA(Cys) + 21 tRNA(Gln) + 82 tRNA(Glu) + 78 tRNA(Gly) + 14 tRNA(His) + 69 tRNA(Ile) + 92 tRNA(Leu) + 57 tRNA(Lys) + 24 tRNA(Met) + 38 tRNA(Phe) + 43 tRNA(Pro) + 86 tRNA(Ser) + 52 tRNA(Thr) + 15 tRNA(Trp) + 22 tRNA(Tyr) + 55 tRNA(Val) + YLR138W_peptide in the cytoplasm. r_YLR138W_peptide_translation, no gene assigned.
- 1910 H2O + 955 ATP + 955 GTP + 24 Ala-tRNA(Ala) + 15 Arg-tRNA(Arg) + 37 Asn-tRNA(Asn) + 19 Asp-tRNA(Asp) + 5 Cys-tRNA(Cys) + 20 Gln-tRNA(Gln) + 24 Glu-tRNA(Glu) + 27 Gly-tRNA(Gly) + 9 His-tRNA(His) + 43 Ile-tRNA(Ile) + 54 Leu-tRNA(Leu) + 37 Lys-tRNA(Lys) + 9 Met-tRNA(Met) + 17 Phe-tRNA(Phe) + 25 Pro-tRNA(Pro) + 40 Ser-tRNA(Ser) + 24 Thr-tRNA(Thr) + 3 Trp-tRNA(Trp) + 19 Tyr-tRNA(Tyr) + 26 Val-tRNA(Val) → 1910 H+ + 1910 phosphate + 955 ADP + 955 GDP + 24 tRNA(Ala) + 15 tRNA(Arg) + 37 tRNA(Asn) + 19 tRNA(Asp) + 5 tRNA(Cys) + 20 tRNA(Gln) + 24 tRNA(Glu) + 27 tRNA(Gly) + 9 tRNA(His) + 43 tRNA(Ile) + 54 tRNA(Leu) + 37 tRNA(Lys) + 9 tRNA(Met) + 17 tRNA(Phe) + 25 tRNA(Pro) + 40 tRNA(Ser) + 24 tRNA(Thr) + 3 tRNA(Trp) + 19 tRNA(Tyr) + 26 tRNA(Val) + YLR142W_peptide in the cytoplasm. r_YLR142W_peptide_translation, no gene assigned.
- 2746 H2O + 1373 ATP + 1373 GTP + 25 Ala-tRNA(Ala) + 26 Arg-tRNA(Arg) + 48 Asn-tRNA(Asn) + 42 Asp-tRNA(Asp) + 15 Cys-tRNA(Cys) + 34 Gln-tRNA(Gln) + 48 Glu-tRNA(Glu) + 39 Gly-tRNA(Gly) + 20 His-tRNA(His) + 46 Ile-tRNA(Ile) + 74 Leu-tRNA(Leu) + 45 Lys-tRNA(Lys) + 16 Met-tRNA(Met) + 30 Phe-tRNA(Phe) + 24 Pro-tRNA(Pro) + 51 Ser-tRNA(Ser) + 31 Thr-tRNA(Thr) + 6 Trp-tRNA(Trp) + 22 Tyr-tRNA(Tyr) + 44 Val-tRNA(Val) → 2746 H+ + 2746 phosphate + 1373 ADP + 1373 GDP + 25 tRNA(Ala) + 26 tRNA(Arg) + 48 tRNA(Asn) + 42 tRNA(Asp) + 15 tRNA(Cys) + 34 tRNA(Gln) + 48 tRNA(Glu) + 39 tRNA(Gly) + 20 tRNA(His) + 46 tRNA(Ile) + 74 tRNA(Leu) + 45 tRNA(Lys) + 16 tRNA(Met) + 30 tRNA(Phe) + 24 tRNA(Pro) + 51 tRNA(Ser) + 31 tRNA(Thr) + 6 tRNA(Trp) + 22 tRNA(Tyr) + 44 tRNA(Val) + YLR143W_peptide in the cytoplasm. r_YLR143W_peptide_translation, no gene assigned.
- 1206 H2O + 603 ATP + 603 GTP + 15 Ala-tRNA(Ala) + 9 Arg-tRNA(Arg) + 18 Asn-tRNA(Asn) + 21 Asp-tRNA(Asp) + 5 Cys-tRNA(Cys) + 13 Gln-tRNA(Gln) + 20 Glu-tRNA(Glu) + 17 Gly-tRNA(Gly) + 7 His-tRNA(His) + 23 Ile-tRNA(Ile) + 25 Leu-tRNA(Leu) + 19 Lys-tRNA(Lys) + 8 Met-tRNA(Met) + 19 Phe-tRNA(Phe) + 13 Pro-tRNA(Pro) + 20 Ser-tRNA(Ser) + 14 Thr-tRNA(Thr) + 3 Trp-tRNA(Trp) + 11 Tyr-tRNA(Tyr) + 21 Val-tRNA(Val) → 1206 H+ + 1206 phosphate + 603 ADP + 603 GDP + 15 tRNA(Ala) + 9 tRNA(Arg) + 18 tRNA(Asn) + 21 tRNA(Asp) + 5 tRNA(Cys) + 13 tRNA(Gln) + 20 tRNA(Glu) + 17 tRNA(Gly) + 7 tRNA(His) + 23 tRNA(Ile) + 25 tRNA(Leu) + 19 tRNA(Lys) + 8 tRNA(Met) + 19 tRNA(Phe) + 13 tRNA(Pro) + 20 tRNA(Ser) + 14 tRNA(Thr) + 3 tRNA(Trp) + 11 tRNA(Tyr) + 21 tRNA(Val) + YLR146C_peptide in the cytoplasm. r_YLR146C_peptide_translation, no gene assigned.
- 1366 H2O + 683 ATP + 683 GTP + 8 Ala-tRNA(Ala) + 19 Arg-tRNA(Arg) + 14 Asn-tRNA(Asn) + 22 Asp-tRNA(Asp) + 5 Cys-tRNA(Cys) + 7 Gln-tRNA(Gln) + 28 Glu-tRNA(Glu) + 23 Gly-tRNA(Gly) + 11 His-tRNA(His) + 20 Ile-tRNA(Ile) + 41 Leu-tRNA(Leu) + 26 Lys-tRNA(Lys) + 14 Met-tRNA(Met) + 18 Phe-tRNA(Phe) + 14 Pro-tRNA(Pro) + 24 Ser-tRNA(Ser) + 9 Thr-tRNA(Thr) + 7 Trp-tRNA(Trp) + 14 Tyr-tRNA(Tyr) + 17 Val-tRNA(Val) → 1366 H+ + 1366 phosphate + 683 ADP + 683 GDP + 8 tRNA(Ala) + 19 tRNA(Arg) + 14 tRNA(Asn) + 22 tRNA(Asp) + 5 tRNA(Cys) + 7 tRNA(Gln) + 28 tRNA(Glu) + 23 tRNA(Gly) + 11 tRNA(His) + 20 tRNA(Ile) + 41 tRNA(Leu) + 26 tRNA(Lys) + 14 tRNA(Met) + 18 tRNA(Phe) + 14 tRNA(Pro) + 24 tRNA(Ser) + 9 tRNA(Thr) + 7 tRNA(Trp) + 14 tRNA(Tyr) + 17 tRNA(Val) + YLR151C_peptide in the cytoplasm. r_YLR151C_peptide_translation, no gene assigned.
- 2738 H2O + 1369 ATP + 1369 GTP + 56 Ala-tRNA(Ala) + 31 Arg-tRNA(Arg) + 27 Asn-tRNA(Asn) + 40 Asp-tRNA(Asp) + 6 Cys-tRNA(Cys) + 18 Gln-tRNA(Gln) + 40 Glu-tRNA(Glu) + 58 Gly-tRNA(Gly) + 22 His-tRNA(His) + 42 Ile-tRNA(Ile) + 49 Leu-tRNA(Leu) + 40 Lys-tRNA(Lys) + 12 Met-tRNA(Met) + 20 Phe-tRNA(Phe) + 36 Pro-tRNA(Pro) + 41 Ser-tRNA(Ser) + 42 Thr-tRNA(Thr) + 13 Trp-tRNA(Trp) + 31 Tyr-tRNA(Tyr) + 60 Val-tRNA(Val) → 2738 H+ + 2738 phosphate + 1369 ADP + 1369 GDP + 56 tRNA(Ala) + 31 tRNA(Arg) + 27 tRNA(Asn) + 40 tRNA(Asp) + 6 tRNA(Cys) + 18 tRNA(Gln) + 40 tRNA(Glu) + 58 tRNA(Gly) + 22 tRNA(His) + 42 tRNA(Ile) + 49 tRNA(Leu) + 40 tRNA(Lys) + 12 tRNA(Met) + 20 tRNA(Phe) + 36 tRNA(Pro) + 41 tRNA(Ser) + 42 tRNA(Thr) + 13 tRNA(Trp) + 31 tRNA(Tyr) + 60 tRNA(Val) + YLR153C_peptide in the cytoplasm. r_YLR153C_peptide_translation, no gene assigned.
- 1454 H2O + 727 ATP + 727 GTP + 32 Ala-tRNA(Ala) + 10 Arg-tRNA(Arg) + 18 Asn-tRNA(Asn) + 19 Asp-tRNA(Asp) + 2 Cys-tRNA(Cys) + 9 Gln-tRNA(Gln) + 18 Glu-tRNA(Glu) + 35 Gly-tRNA(Gly) + 4 His-tRNA(His) + 24 Ile-tRNA(Ile) + 36 Leu-tRNA(Leu) + 13 Lys-tRNA(Lys) + 9 Met-tRNA(Met) + 11 Phe-tRNA(Phe) + 18 Pro-tRNA(Pro) + 37 Ser-tRNA(Ser) + 25 Thr-tRNA(Thr) + 3 Trp-tRNA(Trp) + 19 Tyr-tRNA(Tyr) + 21 Val-tRNA(Val) → 1454 H+ + 1454 phosphate + 727 ADP + 727 GDP + 32 tRNA(Ala) + 10 tRNA(Arg) + 18 tRNA(Asn) + 19 tRNA(Asp) + 2 tRNA(Cys) + 9 tRNA(Gln) + 18 tRNA(Glu) + 35 tRNA(Gly) + 4 tRNA(His) + 24 tRNA(Ile) + 36 tRNA(Leu) + 13 tRNA(Lys) + 9 tRNA(Met) + 11 tRNA(Phe) + 18 tRNA(Pro) + 37 tRNA(Ser) + 25 tRNA(Thr) + 3 tRNA(Trp) + 19 tRNA(Tyr) + 21 tRNA(Val) + YLR155C_peptide in the cytoplasm. r_YLR155C_peptide_translation, no gene assigned.
- 1454 H2O + 727 ATP + 727 GTP + 32 Ala-tRNA(Ala) + 10 Arg-tRNA(Arg) + 18 Asn-tRNA(Asn) + 19 Asp-tRNA(Asp) + 2 Cys-tRNA(Cys) + 9 Gln-tRNA(Gln) + 18 Glu-tRNA(Glu) + 35 Gly-tRNA(Gly) + 4 His-tRNA(His) + 24 Ile-tRNA(Ile) + 36 Leu-tRNA(Leu) + 13 Lys-tRNA(Lys) + 9 Met-tRNA(Met) + 11 Phe-tRNA(Phe) + 18 Pro-tRNA(Pro) + 37 Ser-tRNA(Ser) + 25 Thr-tRNA(Thr) + 3 Trp-tRNA(Trp) + 19 Tyr-tRNA(Tyr) + 21 Val-tRNA(Val) → 1454 H+ + 1454 phosphate + 727 ADP + 727 GDP + 32 tRNA(Ala) + 10 tRNA(Arg) + 18 tRNA(Asn) + 19 tRNA(Asp) + 2 tRNA(Cys) + 9 tRNA(Gln) + 18 tRNA(Glu) + 35 tRNA(Gly) + 4 tRNA(His) + 24 tRNA(Ile) + 36 tRNA(Leu) + 13 tRNA(Lys) + 9 tRNA(Met) + 11 tRNA(Phe) + 18 tRNA(Pro) + 37 tRNA(Ser) + 25 tRNA(Thr) + 3 tRNA(Trp) + 19 tRNA(Tyr) + 21 tRNA(Val) + YLR157C_peptide in the cytoplasm. r_YLR157C_peptide_translation, no gene assigned.
- 1454 H2O + 727 ATP + 727 GTP + 32 Ala-tRNA(Ala) + 10 Arg-tRNA(Arg) + 18 Asn-tRNA(Asn) + 19 Asp-tRNA(Asp) + 2 Cys-tRNA(Cys) + 9 Gln-tRNA(Gln) + 18 Glu-tRNA(Glu) + 35 Gly-tRNA(Gly) + 4 His-tRNA(His) + 24 Ile-tRNA(Ile) + 36 Leu-tRNA(Leu) + 13 Lys-tRNA(Lys) + 9 Met-tRNA(Met) + 11 Phe-tRNA(Phe) + 18 Pro-tRNA(Pro) + 37 Ser-tRNA(Ser) + 25 Thr-tRNA(Thr) + 3 Trp-tRNA(Trp) + 19 Tyr-tRNA(Tyr) + 21 Val-tRNA(Val) → 1454 H+ + 1454 phosphate + 727 ADP + 727 GDP + 32 tRNA(Ala) + 10 tRNA(Arg) + 18 tRNA(Asn) + 19 tRNA(Asp) + 2 tRNA(Cys) + 9 tRNA(Gln) + 18 tRNA(Glu) + 35 tRNA(Gly) + 4 tRNA(His) + 24 tRNA(Ile) + 36 tRNA(Leu) + 13 tRNA(Lys) + 9 tRNA(Met) + 11 tRNA(Phe) + 18 tRNA(Pro) + 37 tRNA(Ser) + 25 tRNA(Thr) + 3 tRNA(Trp) + 19 tRNA(Tyr) + 21 tRNA(Val) + YLR158C_peptide in the cytoplasm. r_YLR158C_peptide_translation, no gene assigned.
- 1454 H2O + 727 ATP + 727 GTP + 32 Ala-tRNA(Ala) + 10 Arg-tRNA(Arg) + 18 Asn-tRNA(Asn) + 19 Asp-tRNA(Asp) + 2 Cys-tRNA(Cys) + 9 Gln-tRNA(Gln) + 18 Glu-tRNA(Glu) + 35 Gly-tRNA(Gly) + 4 His-tRNA(His) + 24 Ile-tRNA(Ile) + 36 Leu-tRNA(Leu) + 13 Lys-tRNA(Lys) + 9 Met-tRNA(Met) + 11 Phe-tRNA(Phe) + 18 Pro-tRNA(Pro) + 37 Ser-tRNA(Ser) + 25 Thr-tRNA(Thr) + 3 Trp-tRNA(Trp) + 19 Tyr-tRNA(Tyr) + 21 Val-tRNA(Val) → 1454 H+ + 1454 phosphate + 727 ADP + 727 GDP + 32 tRNA(Ala) + 10 tRNA(Arg) + 18 tRNA(Asn) + 19 tRNA(Asp) + 2 tRNA(Cys) + 9 tRNA(Gln) + 18 tRNA(Glu) + 35 tRNA(Gly) + 4 tRNA(His) + 24 tRNA(Ile) + 36 tRNA(Leu) + 13 tRNA(Lys) + 9 tRNA(Met) + 11 tRNA(Phe) + 18 tRNA(Pro) + 37 tRNA(Ser) + 25 tRNA(Thr) + 3 tRNA(Trp) + 19 tRNA(Tyr) + 21 tRNA(Val) + YLR160C_peptide in the cytoplasm. r_YLR160C_peptide_translation, no gene assigned.
- 678 H2O + 339 ATP + 339 GTP + 9 Ala-tRNA(Ala) + 7 Arg-tRNA(Arg) + 2 Asn-tRNA(Asn) + 4 Asp-tRNA(Asp) + 3 Cys-tRNA(Cys) + 5 Gln-tRNA(Gln) + 6 Glu-tRNA(Glu) + 12 Gly-tRNA(Gly) + 6 His-tRNA(His) + 13 Ile-tRNA(Ile) + 20 Leu-tRNA(Leu) + 10 Lys-tRNA(Lys) + 4 Met-tRNA(Met) + 9 Phe-tRNA(Phe) + 11 Pro-tRNA(Pro) + 20 Ser-tRNA(Ser) + 9 Thr-tRNA(Thr) + 2 Trp-tRNA(Trp) + 7 Tyr-tRNA(Tyr) + 10 Val-tRNA(Val) → 678 H+ + 678 phosphate + 339 ADP + 339 GDP + 9 tRNA(Ala) + 7 tRNA(Arg) + 2 tRNA(Asn) + 4 tRNA(Asp) + 3 tRNA(Cys) + 5 tRNA(Gln) + 6 tRNA(Glu) + 12 tRNA(Gly) + 6 tRNA(His) + 13 tRNA(Ile) + 20 tRNA(Leu) + 10 tRNA(Lys) + 4 tRNA(Met) + 9 tRNA(Phe) + 11 tRNA(Pro) + 20 tRNA(Ser) + 9 tRNA(Thr) + 2 tRNA(Trp) + 7 tRNA(Tyr) + 10 tRNA(Val) + YLR164W_peptide in the cytoplasm. r_YLR164W_peptide_translation, no gene assigned.
- 1206 H2O + 603 ATP + 603 GTP + 22 Ala-tRNA(Ala) + 13 Arg-tRNA(Arg) + 10 Asn-tRNA(Asn) + 19 Asp-tRNA(Asp) + 5 Cys-tRNA(Cys) + 10 Gln-tRNA(Gln) + 29 Glu-tRNA(Glu) + 18 Gly-tRNA(Gly) + 6 His-tRNA(His) + 20 Ile-tRNA(Ile) + 32 Leu-tRNA(Leu) + 18 Lys-tRNA(Lys) + 7 Met-tRNA(Met) + 9 Phe-tRNA(Phe) + 11 Pro-tRNA(Pro) + 22 Ser-tRNA(Ser) + 14 Thr-tRNA(Thr) + 4 Trp-tRNA(Trp) + 14 Tyr-tRNA(Tyr) + 18 Val-tRNA(Val) → 1206 H+ + 1206 phosphate + 603 ADP + 603 GDP + 22 tRNA(Ala) + 13 tRNA(Arg) + 10 tRNA(Asn) + 19 tRNA(Asp) + 5 tRNA(Cys) + 10 tRNA(Gln) + 29 tRNA(Glu) + 18 tRNA(Gly) + 6 tRNA(His) + 20 tRNA(Ile) + 32 tRNA(Leu) + 18 tRNA(Lys) + 7 tRNA(Met) + 9 tRNA(Phe) + 11 tRNA(Pro) + 22 tRNA(Ser) + 14 tRNA(Thr) + 4 tRNA(Trp) + 14 tRNA(Tyr) + 18 tRNA(Val) + YLR172C_peptide in the cytoplasm. r_YLR172C_peptide_translation, no gene assigned.
- 1654 H2O + 827 ATP + 827 GTP + 28 Ala-tRNA(Ala) + 19 Arg-tRNA(Arg) + 10 Asn-tRNA(Asn) + 29 Asp-tRNA(Asp) + Cys-tRNA(Cys) + 13 Gln-tRNA(Gln) + 31 Glu-tRNA(Glu) + 28 Gly-tRNA(Gly) + 9 His-tRNA(His) + 33 Ile-tRNA(Ile) + 30 Leu-tRNA(Leu) + 34 Lys-tRNA(Lys) + 13 Met-tRNA(Met) + 16 Phe-tRNA(Phe) + 14 Pro-tRNA(Pro) + 22 Ser-tRNA(Ser) + 31 Thr-tRNA(Thr) + 5 Trp-tRNA(Trp) + 17 Tyr-tRNA(Tyr) + 30 Val-tRNA(Val) → 1654 H+ + 1654 phosphate + 827 ADP + 827 GDP + 28 tRNA(Ala) + 19 tRNA(Arg) + 10 tRNA(Asn) + 29 tRNA(Asp) + tRNA(Cys) + 13 tRNA(Gln) + 31 tRNA(Glu) + 28 tRNA(Gly) + 9 tRNA(His) + 33 tRNA(Ile) + 30 tRNA(Leu) + 34 tRNA(Lys) + 13 tRNA(Met) + 16 tRNA(Phe) + 14 tRNA(Pro) + 22 tRNA(Ser) + 31 tRNA(Thr) + 5 tRNA(Trp) + 17 tRNA(Tyr) + 30 tRNA(Val) + YLR174W_peptide in the cytoplasm. r_YLR174W_peptide_translation, no gene assigned.
- 1534 H2O + 767 ATP + 767 GTP + 37 Ala-tRNA(Ala) + 15 Arg-tRNA(Arg) + 5 Asn-tRNA(Asn) + 34 Asp-tRNA(Asp) + 5 Cys-tRNA(Cys) + 16 Gln-tRNA(Gln) + 23 Glu-tRNA(Glu) + 32 Gly-tRNA(Gly) + 8 His-tRNA(His) + 28 Ile-tRNA(Ile) + 27 Leu-tRNA(Leu) + 27 Lys-tRNA(Lys) + 8 Met-tRNA(Met) + 12 Phe-tRNA(Phe) + 16 Pro-tRNA(Pro) + 21 Ser-tRNA(Ser) + 25 Thr-tRNA(Thr) + 4 Trp-tRNA(Trp) + 14 Tyr-tRNA(Tyr) + 26 Val-tRNA(Val) → 1534 H+ + 1534 phosphate + 767 ADP + 767 GDP + 37 tRNA(Ala) + 15 tRNA(Arg) + 5 tRNA(Asn) + 34 tRNA(Asp) + 5 tRNA(Cys) + 16 tRNA(Gln) + 23 tRNA(Glu) + 32 tRNA(Gly) + 8 tRNA(His) + 28 tRNA(Ile) + 27 tRNA(Leu) + 27 tRNA(Lys) + 8 tRNA(Met) + 12 tRNA(Phe) + 16 tRNA(Pro) + 21 tRNA(Ser) + 25 tRNA(Thr) + 4 tRNA(Trp) + 14 tRNA(Tyr) + 26 tRNA(Val) + YLR180W_peptide in the cytoplasm. r_YLR180W_peptide_translation, no gene assigned.
- 4798 H2O + 2399 ATP + 2399 GTP + 72 Ala-tRNA(Ala) + 55 Arg-tRNA(Arg) + 68 Asn-tRNA(Asn) + 65 Asp-tRNA(Asp) + 6 Cys-tRNA(Cys) + 39 Gln-tRNA(Gln) + 90 Glu-tRNA(Glu) + 60 Gly-tRNA(Gly) + 26 His-tRNA(His) + 73 Ile-tRNA(Ile) + 99 Leu-tRNA(Leu) + 99 Lys-tRNA(Lys) + 24 Met-tRNA(Met) + 64 Phe-tRNA(Phe) + 54 Pro-tRNA(Pro) + 109 Ser-tRNA(Ser) + 66 Thr-tRNA(Thr) + 17 Trp-tRNA(Trp) + 39 Tyr-tRNA(Tyr) + 74 Val-tRNA(Val) → 4798 H+ + 4798 phosphate + 2399 ADP + 2399 GDP + 72 tRNA(Ala) + 55 tRNA(Arg) + 68 tRNA(Asn) + 65 tRNA(Asp) + 6 tRNA(Cys) + 39 tRNA(Gln) + 90 tRNA(Glu) + 60 tRNA(Gly) + 26 tRNA(His) + 73 tRNA(Ile) + 99 tRNA(Leu) + 99 tRNA(Lys) + 24 tRNA(Met) + 64 tRNA(Phe) + 54 tRNA(Pro) + 109 tRNA(Ser) + 66 tRNA(Thr) + 17 tRNA(Trp) + 39 tRNA(Tyr) + 74 tRNA(Val) + YLR189C_peptide in the cytoplasm. r_YLR189C_peptide_translation, no gene assigned.
- 1046 H2O + 523 ATP + 523 GTP + 13 Ala-tRNA(Ala) + 12 Arg-tRNA(Arg) + 10 Asn-tRNA(Asn) + 9 Asp-tRNA(Asp) + 2 Cys-tRNA(Cys) + 7 Gln-tRNA(Gln) + 18 Glu-tRNA(Glu) + 11 Gly-tRNA(Gly) + 12 His-tRNA(His) + 14 Ile-tRNA(Ile) + 30 Leu-tRNA(Leu) + 19 Lys-tRNA(Lys) + 10 Met-tRNA(Met) + 14 Phe-tRNA(Phe) + 14 Pro-tRNA(Pro) + 27 Ser-tRNA(Ser) + 13 Thr-tRNA(Thr) + 2 Trp-tRNA(Trp) + 13 Tyr-tRNA(Tyr) + 11 Val-tRNA(Val) → 1046 H+ + 1046 phosphate + 523 ADP + 523 GDP + 13 tRNA(Ala) + 12 tRNA(Arg) + 10 tRNA(Asn) + 9 tRNA(Asp) + 2 tRNA(Cys) + 7 tRNA(Gln) + 18 tRNA(Glu) + 11 tRNA(Gly) + 12 tRNA(His) + 14 tRNA(Ile) + 30 tRNA(Leu) + 19 tRNA(Lys) + 10 tRNA(Met) + 14 tRNA(Phe) + 14 tRNA(Pro) + 27 tRNA(Ser) + 13 tRNA(Thr) + 2 tRNA(Trp) + 13 tRNA(Tyr) + 11 tRNA(Val) + YLR201C_peptide in the cytoplasm. r_YLR201C_peptide_translation, no gene assigned.
- 1250 H2O + 625 ATP + 625 GTP + 23 Ala-tRNA(Ala) + 14 Arg-tRNA(Arg) + 17 Asn-tRNA(Asn) + 13 Asp-tRNA(Asp) + 5 Cys-tRNA(Cys) + 7 Gln-tRNA(Gln) + 17 Glu-tRNA(Glu) + 28 Gly-tRNA(Gly) + 10 His-tRNA(His) + 19 Ile-tRNA(Ile) + 33 Leu-tRNA(Leu) + 15 Lys-tRNA(Lys) + 11 Met-tRNA(Met) + 10 Phe-tRNA(Phe) + 21 Pro-tRNA(Pro) + 19 Ser-tRNA(Ser) + 20 Thr-tRNA(Thr) + 2 Trp-tRNA(Trp) + 7 Tyr-tRNA(Tyr) + 21 Val-tRNA(Val) → 1250 H+ + 1250 phosphate + 625 ADP + 625 GDP + 23 tRNA(Ala) + 14 tRNA(Arg) + 17 tRNA(Asn) + 13 tRNA(Asp) + 5 tRNA(Cys) + 7 tRNA(Gln) + 17 tRNA(Glu) + 28 tRNA(Gly) + 10 tRNA(His) + 19 tRNA(Ile) + 33 tRNA(Leu) + 15 tRNA(Lys) + 11 tRNA(Met) + 10 tRNA(Phe) + 21 tRNA(Pro) + 19 tRNA(Ser) + 20 tRNA(Thr) + 2 tRNA(Trp) + 7 tRNA(Tyr) + 21 tRNA(Val) + YLR209C_peptide in the cytoplasm. r_YLR209C_peptide_translation, no gene assigned.
- 2750 H2O + 1375 ATP + 1375 GTP + 41 Ala-tRNA(Ala) + 31 Arg-tRNA(Arg) + 37 Asn-tRNA(Asn) + 23 Asp-tRNA(Asp) + 17 Cys-tRNA(Cys) + 15 Gln-tRNA(Gln) + 30 Glu-tRNA(Glu) + 30 Gly-tRNA(Gly) + 16 His-tRNA(His) + 48 Ile-tRNA(Ile) + 64 Leu-tRNA(Leu) + 47 Lys-tRNA(Lys) + 20 Met-tRNA(Met) + 46 Phe-tRNA(Phe) + 22 Pro-tRNA(Pro) + 62 Ser-tRNA(Ser) + 37 Thr-tRNA(Thr) + 16 Trp-tRNA(Trp) + 33 Tyr-tRNA(Tyr) + 52 Val-tRNA(Val) → 2750 H+ + 2750 phosphate + 1375 ADP + 1375 GDP + 41 tRNA(Ala) + 31 tRNA(Arg) + 37 tRNA(Asn) + 23 tRNA(Asp) + 17 tRNA(Cys) + 15 tRNA(Gln) + 30 tRNA(Glu) + 30 tRNA(Gly) + 16 tRNA(His) + 48 tRNA(Ile) + 64 tRNA(Leu) + 47 tRNA(Lys) + 20 tRNA(Met) + 46 tRNA(Phe) + 22 tRNA(Pro) + 62 tRNA(Ser) + 37 tRNA(Thr) + 16 tRNA(Trp) + 33 tRNA(Tyr) + 52 tRNA(Val) + YLR214W_peptide in the cytoplasm. r_YLR214W_peptide_translation, no gene assigned.
- 1818 H2O + 909 ATP + 909 GTP + 30 Ala-tRNA(Ala) + 17 Arg-tRNA(Arg) + 22 Asn-tRNA(Asn) + 27 Asp-tRNA(Asp) + 7 Cys-tRNA(Cys) + 13 Gln-tRNA(Gln) + 32 Glu-tRNA(Glu) + 29 Gly-tRNA(Gly) + 12 His-tRNA(His) + 27 Ile-tRNA(Ile) + 49 Leu-tRNA(Leu) + 24 Lys-tRNA(Lys) + 9 Met-tRNA(Met) + 24 Phe-tRNA(Phe) + 30 Pro-tRNA(Pro) + 30 Ser-tRNA(Ser) + 21 Thr-tRNA(Thr) + 7 Trp-tRNA(Trp) + 19 Tyr-tRNA(Tyr) + 25 Val-tRNA(Val) → 1818 H+ + 1818 phosphate + 909 ADP + 909 GDP + 30 tRNA(Ala) + 17 tRNA(Arg) + 22 tRNA(Asn) + 27 tRNA(Asp) + 7 tRNA(Cys) + 13 tRNA(Gln) + 32 tRNA(Glu) + 29 tRNA(Gly) + 12 tRNA(His) + 27 tRNA(Ile) + 49 tRNA(Leu) + 24 tRNA(Lys) + 9 tRNA(Met) + 24 tRNA(Phe) + 30 tRNA(Pro) + 30 tRNA(Ser) + 21 tRNA(Thr) + 7 tRNA(Trp) + 19 tRNA(Tyr) + 25 tRNA(Val) + YLR231C_peptide in the cytoplasm. r_YLR231C_peptide_translation, no gene assigned.
- 2398 H2O + 1199 ATP + 1199 GTP + 42 Ala-tRNA(Ala) + 14 Arg-tRNA(Arg) + 27 Asn-tRNA(Asn) + 19 Asp-tRNA(Asp) + 13 Cys-tRNA(Cys) + 9 Gln-tRNA(Gln) + 23 Glu-tRNA(Glu) + 50 Gly-tRNA(Gly) + 12 His-tRNA(His) + 44 Ile-tRNA(Ile) + 44 Leu-tRNA(Leu) + 26 Lys-tRNA(Lys) + 21 Met-tRNA(Met) + 45 Phe-tRNA(Phe) + 20 Pro-tRNA(Pro) + 60 Ser-tRNA(Ser) + 40 Thr-tRNA(Thr) + 21 Trp-tRNA(Trp) + 31 Tyr-tRNA(Tyr) + 38 Val-tRNA(Val) → 2398 H+ + 2398 phosphate + 1199 ADP + 1199 GDP + 42 tRNA(Ala) + 14 tRNA(Arg) + 27 tRNA(Asn) + 19 tRNA(Asp) + 13 tRNA(Cys) + 9 tRNA(Gln) + 23 tRNA(Glu) + 50 tRNA(Gly) + 12 tRNA(His) + 44 tRNA(Ile) + 44 tRNA(Leu) + 26 tRNA(Lys) + 21 tRNA(Met) + 45 tRNA(Phe) + 20 tRNA(Pro) + 60 tRNA(Ser) + 40 tRNA(Thr) + 21 tRNA(Trp) + 31 tRNA(Tyr) + 38 tRNA(Val) + YLR237W_peptide in the cytoplasm. r_YLR237W_peptide_translation, no gene assigned.
- 1318 H2O + 659 ATP + 659 GTP + 15 Ala-tRNA(Ala) + 17 Arg-tRNA(Arg) + 17 Asn-tRNA(Asn) + 17 Asp-tRNA(Asp) + 8 Cys-tRNA(Cys) + 19 Gln-tRNA(Gln) + 18 Glu-tRNA(Glu) + 14 Gly-tRNA(Gly) + 5 His-tRNA(His) + 29 Ile-tRNA(Ile) + 23 Leu-tRNA(Leu) + 30 Lys-tRNA(Lys) + 13 Met-tRNA(Met) + 13 Phe-tRNA(Phe) + 15 Pro-tRNA(Pro) + 17 Ser-tRNA(Ser) + 30 Thr-tRNA(Thr) + Trp-tRNA(Trp) + 6 Tyr-tRNA(Tyr) + 22 Val-tRNA(Val) → 1318 H+ + 1318 phosphate + 659 ADP + 659 GDP + 15 tRNA(Ala) + 17 tRNA(Arg) + 17 tRNA(Asn) + 17 tRNA(Asp) + 8 tRNA(Cys) + 19 tRNA(Gln) + 18 tRNA(Glu) + 14 tRNA(Gly) + 5 tRNA(His) + 29 tRNA(Ile) + 23 tRNA(Leu) + 30 tRNA(Lys) + 13 tRNA(Met) + 13 tRNA(Phe) + 15 tRNA(Pro) + 17 tRNA(Ser) + 30 tRNA(Thr) + tRNA(Trp) + 6 tRNA(Tyr) + 22 tRNA(Val) + YLR239C_peptide in the cytoplasm. r_YLR239C_peptide_translation, no gene assigned.
- 3506 H2O + 1753 ATP + 1753 GTP + 29 Ala-tRNA(Ala) + 44 Arg-tRNA(Arg) + 58 Asn-tRNA(Asn) + 54 Asp-tRNA(Asp) + 11 Cys-tRNA(Cys) + 29 Gln-tRNA(Gln) + 54 Glu-tRNA(Glu) + 31 Gly-tRNA(Gly) + 16 His-tRNA(His) + 61 Ile-tRNA(Ile) + 121 Leu-tRNA(Leu) + 66 Lys-tRNA(Lys) + 15 Met-tRNA(Met) + 39 Phe-tRNA(Phe) + 49 Pro-tRNA(Pro) + 66 Ser-tRNA(Ser) + 44 Thr-tRNA(Thr) + 11 Trp-tRNA(Trp) + 31 Tyr-tRNA(Tyr) + 47 Val-tRNA(Val) → 3506 H+ + 3506 phosphate + 1753 ADP + 1753 GDP + 29 tRNA(Ala) + 44 tRNA(Arg) + 58 tRNA(Asn) + 54 tRNA(Asp) + 11 tRNA(Cys) + 29 tRNA(Gln) + 54 tRNA(Glu) + 31 tRNA(Gly) + 16 tRNA(His) + 61 tRNA(Ile) + 121 tRNA(Leu) + 66 tRNA(Lys) + 15 tRNA(Met) + 39 tRNA(Phe) + 49 tRNA(Pro) + 66 tRNA(Ser) + 44 tRNA(Thr) + 11 tRNA(Trp) + 31 tRNA(Tyr) + 47 tRNA(Val) + YLR240W_peptide in the cytoplasm. r_YLR240W_peptide_translation, no gene assigned.
- 1290 H2O + 645 ATP + 645 GTP + 10 Ala-tRNA(Ala) + 9 Arg-tRNA(Arg) + 17 Asn-tRNA(Asn) + 14 Asp-tRNA(Asp) + 8 Cys-tRNA(Cys) + 8 Gln-tRNA(Gln) + 9 Glu-tRNA(Glu) + 4 Gly-tRNA(Gly) + 7 His-tRNA(His) + 33 Ile-tRNA(Ile) + 50 Leu-tRNA(Leu) + 25 Lys-tRNA(Lys) + 8 Met-tRNA(Met) + 18 Phe-tRNA(Phe) + 9 Pro-tRNA(Pro) + 25 Ser-tRNA(Ser) + 16 Thr-tRNA(Thr) + 9 Trp-tRNA(Trp) + 24 Tyr-tRNA(Tyr) + 19 Val-tRNA(Val) → 1290 H+ + 1290 phosphate + 645 ADP + 645 GDP + 10 tRNA(Ala) + 9 tRNA(Arg) + 17 tRNA(Asn) + 14 tRNA(Asp) + 8 tRNA(Cys) + 8 tRNA(Gln) + 9 tRNA(Glu) + 4 tRNA(Gly) + 7 tRNA(His) + 33 tRNA(Ile) + 50 tRNA(Leu) + 25 tRNA(Lys) + 8 tRNA(Met) + 18 tRNA(Phe) + 9 tRNA(Pro) + 25 tRNA(Ser) + 16 tRNA(Thr) + 9 tRNA(Trp) + 24 tRNA(Tyr) + 19 tRNA(Val) + YLR242C_peptide in the cytoplasm. r_YLR242C_peptide_translation, no gene assigned.
- 1554 H2O + 777 ATP + 777 GTP + 21 Ala-tRNA(Ala) + 15 Arg-tRNA(Arg) + 20 Asn-tRNA(Asn) + 20 Asp-tRNA(Asp) + 14 Cys-tRNA(Cys) + 11 Gln-tRNA(Gln) + 25 Glu-tRNA(Glu) + 26 Gly-tRNA(Gly) + 14 His-tRNA(His) + 22 Ile-tRNA(Ile) + 24 Leu-tRNA(Leu) + 33 Lys-tRNA(Lys) + 9 Met-tRNA(Met) + 9 Phe-tRNA(Phe) + 25 Pro-tRNA(Pro) + 22 Ser-tRNA(Ser) + 33 Thr-tRNA(Thr) + 4 Trp-tRNA(Trp) + 18 Tyr-tRNA(Tyr) + 23 Val-tRNA(Val) → 1554 H+ + 1554 phosphate + 777 ADP + 777 GDP + 21 tRNA(Ala) + 15 tRNA(Arg) + 20 tRNA(Asn) + 20 tRNA(Asp) + 14 tRNA(Cys) + 11 tRNA(Gln) + 25 tRNA(Glu) + 26 tRNA(Gly) + 14 tRNA(His) + 22 tRNA(Ile) + 24 tRNA(Leu) + 33 tRNA(Lys) + 9 tRNA(Met) + 9 tRNA(Phe) + 25 tRNA(Pro) + 22 tRNA(Ser) + 33 tRNA(Thr) + 4 tRNA(Trp) + 18 tRNA(Tyr) + 23 tRNA(Val) + YLR244C_peptide in the cytoplasm. r_YLR244C_peptide_translation, no gene assigned.
- 574 H2O + 287 ATP + 287 GTP + 10 Ala-tRNA(Ala) + 7 Arg-tRNA(Arg) + 8 Asn-tRNA(Asn) + 5 Asp-tRNA(Asp) + 9 Cys-tRNA(Cys) + 4 Gln-tRNA(Gln) + 8 Glu-tRNA(Glu) + 11 Gly-tRNA(Gly) + 3 His-tRNA(His) + 8 Ile-tRNA(Ile) + 10 Leu-tRNA(Leu) + 6 Lys-tRNA(Lys) + 9 Met-tRNA(Met) + 6 Phe-tRNA(Phe) + 5 Pro-tRNA(Pro) + 14 Ser-tRNA(Ser) + 4 Thr-tRNA(Thr) + Trp-tRNA(Trp) + 3 Tyr-tRNA(Tyr) + 12 Val-tRNA(Val) → 574 H+ + 574 phosphate + 287 ADP + 287 GDP + 10 tRNA(Ala) + 7 tRNA(Arg) + 8 tRNA(Asn) + 5 tRNA(Asp) + 9 tRNA(Cys) + 4 tRNA(Gln) + 8 tRNA(Glu) + 11 tRNA(Gly) + 3 tRNA(His) + 8 tRNA(Ile) + 10 tRNA(Leu) + 6 tRNA(Lys) + 9 tRNA(Met) + 6 tRNA(Phe) + 5 tRNA(Pro) + 14 tRNA(Ser) + 4 tRNA(Thr) + tRNA(Trp) + 3 tRNA(Tyr) + 12 tRNA(Val) + YLR245C_peptide in the cytoplasm. r_YLR245C_peptide_translation, no gene assigned.
- 2826 H2O + 1413 ATP + 1413 GTP + 52 Ala-tRNA(Ala) + 44 Arg-tRNA(Arg) + 36 Asn-tRNA(Asn) + 52 Asp-tRNA(Asp) + 7 Cys-tRNA(Cys) + 20 Gln-tRNA(Gln) + 44 Glu-tRNA(Glu) + 46 Gly-tRNA(Gly) + 24 His-tRNA(His) + 34 Ile-tRNA(Ile) + 70 Leu-tRNA(Leu) + 37 Lys-tRNA(Lys) + 15 Met-tRNA(Met) + 36 Phe-tRNA(Phe) + 31 Pro-tRNA(Pro) + 35 Ser-tRNA(Ser) + 34 Thr-tRNA(Thr) + 8 Trp-tRNA(Trp) + 29 Tyr-tRNA(Tyr) + 52 Val-tRNA(Val) → 2826 H+ + 2826 phosphate + 1413 ADP + 1413 GDP + 52 tRNA(Ala) + 44 tRNA(Arg) + 36 tRNA(Asn) + 52 tRNA(Asp) + 7 tRNA(Cys) + 20 tRNA(Gln) + 44 tRNA(Glu) + 46 tRNA(Gly) + 24 tRNA(His) + 34 tRNA(Ile) + 70 tRNA(Leu) + 37 tRNA(Lys) + 15 tRNA(Met) + 36 tRNA(Phe) + 31 tRNA(Pro) + 35 tRNA(Ser) + 34 tRNA(Thr) + 8 tRNA(Trp) + 29 tRNA(Tyr) + 52 tRNA(Val) + YLR258W_peptide in the cytoplasm. r_YLR258W_peptide_translation, no gene assigned.
- 2754 H2O + 1377 ATP + 1377 GTP + 37 Ala-tRNA(Ala) + 37 Arg-tRNA(Arg) + 38 Asn-tRNA(Asn) + 50 Asp-tRNA(Asp) + 13 Cys-tRNA(Cys) + 13 Gln-tRNA(Gln) + 46 Glu-tRNA(Glu) + 29 Gly-tRNA(Gly) + 17 His-tRNA(His) + 52 Ile-tRNA(Ile) + 55 Leu-tRNA(Leu) + 54 Lys-tRNA(Lys) + 17 Met-tRNA(Met) + 21 Phe-tRNA(Phe) + 37 Pro-tRNA(Pro) + 78 Ser-tRNA(Ser) + 38 Thr-tRNA(Thr) + 3 Trp-tRNA(Trp) + 29 Tyr-tRNA(Tyr) + 24 Val-tRNA(Val) → 2754 H+ + 2754 phosphate + 1377 ADP + 1377 GDP + 37 tRNA(Ala) + 37 tRNA(Arg) + 38 tRNA(Asn) + 50 tRNA(Asp) + 13 tRNA(Cys) + 13 tRNA(Gln) + 46 tRNA(Glu) + 29 tRNA(Gly) + 17 tRNA(His) + 52 tRNA(Ile) + 55 tRNA(Leu) + 54 tRNA(Lys) + 17 tRNA(Met) + 21 tRNA(Phe) + 37 tRNA(Pro) + 78 tRNA(Ser) + 38 tRNA(Thr) + 3 tRNA(Trp) + 29 tRNA(Tyr) + 24 tRNA(Val) + YLR260W_peptide in the cytoplasm. r_YLR260W_peptide_translation, no gene assigned.
- 1126 H2O + 563 ATP + 563 GTP + 17 Ala-tRNA(Ala) + 11 Arg-tRNA(Arg) + 22 Asn-tRNA(Asn) + 13 Asp-tRNA(Asp) + 6 Cys-tRNA(Cys) + 6 Gln-tRNA(Gln) + 18 Glu-tRNA(Glu) + 18 Gly-tRNA(Gly) + 4 His-tRNA(His) + 18 Ile-tRNA(Ile) + 30 Leu-tRNA(Leu) + 23 Lys-tRNA(Lys) + 7 Met-tRNA(Met) + 17 Phe-tRNA(Phe) + 10 Pro-tRNA(Pro) + 21 Ser-tRNA(Ser) + 10 Thr-tRNA(Thr) + 2 Trp-tRNA(Trp) + 13 Tyr-tRNA(Tyr) + 15 Val-tRNA(Val) → 1126 H+ + 1126 phosphate + 563 ADP + 563 GDP + 17 tRNA(Ala) + 11 tRNA(Arg) + 22 tRNA(Asn) + 13 tRNA(Asp) + 6 tRNA(Cys) + 6 tRNA(Gln) + 18 tRNA(Glu) + 18 tRNA(Gly) + 4 tRNA(His) + 18 tRNA(Ile) + 30 tRNA(Leu) + 23 tRNA(Lys) + 7 tRNA(Met) + 17 tRNA(Phe) + 10 tRNA(Pro) + 21 tRNA(Ser) + 10 tRNA(Thr) + 2 tRNA(Trp) + 13 tRNA(Tyr) + 15 tRNA(Val) + YLR284C_peptide in the cytoplasm. r_YLR284C_peptide_translation, no gene assigned.
- 1050 H2O + 525 ATP + 525 GTP + 16 Ala-tRNA(Ala) + 5 Arg-tRNA(Arg) + 15 Asn-tRNA(Asn) + 17 Asp-tRNA(Asp) + Cys-tRNA(Cys) + 6 Gln-tRNA(Gln) + 24 Glu-tRNA(Glu) + 13 Gly-tRNA(Gly) + 12 His-tRNA(His) + 15 Ile-tRNA(Ile) + 32 Leu-tRNA(Leu) + 18 Lys-tRNA(Lys) + 6 Met-tRNA(Met) + 11 Phe-tRNA(Phe) + 17 Pro-tRNA(Pro) + 15 Ser-tRNA(Ser) + 11 Thr-tRNA(Thr) + 4 Trp-tRNA(Trp) + 9 Tyr-tRNA(Tyr) + 15 Val-tRNA(Val) → 1050 H+ + 1050 phosphate + 525 ADP + 525 GDP + 16 tRNA(Ala) + 5 tRNA(Arg) + 15 tRNA(Asn) + 17 tRNA(Asp) + tRNA(Cys) + 6 tRNA(Gln) + 24 tRNA(Glu) + 13 tRNA(Gly) + 12 tRNA(His) + 15 tRNA(Ile) + 32 tRNA(Leu) + 18 tRNA(Lys) + 6 tRNA(Met) + 11 tRNA(Phe) + 17 tRNA(Pro) + 15 tRNA(Ser) + 11 tRNA(Thr) + 4 tRNA(Trp) + 9 tRNA(Tyr) + 15 tRNA(Val) + YLR285W_peptide in the cytoplasm. r_YLR285W_peptide_translation, no gene assigned.
- 2254 H2O + 1127 ATP + 1127 GTP + 58 Ala-tRNA(Ala) + 4 Arg-tRNA(Arg) + 23 Asn-tRNA(Asn) + 27 Asp-tRNA(Asp) + 12 Cys-tRNA(Cys) + 25 Gln-tRNA(Gln) + 21 Glu-tRNA(Glu) + 32 Gly-tRNA(Gly) + 2 His-tRNA(His) + 23 Ile-tRNA(Ile) + 51 Leu-tRNA(Leu) + 22 Lys-tRNA(Lys) + 4 Met-tRNA(Met) + 25 Phe-tRNA(Phe) + 14 Pro-tRNA(Pro) + 94 Ser-tRNA(Ser) + 81 Thr-tRNA(Thr) + 6 Trp-tRNA(Trp) + 20 Tyr-tRNA(Tyr) + 19 Val-tRNA(Val) → 2254 H+ + 2254 phosphate + 1127 ADP + 1127 GDP + 58 tRNA(Ala) + 4 tRNA(Arg) + 23 tRNA(Asn) + 27 tRNA(Asp) + 12 tRNA(Cys) + 25 tRNA(Gln) + 21 tRNA(Glu) + 32 tRNA(Gly) + 2 tRNA(His) + 23 tRNA(Ile) + 51 tRNA(Leu) + 22 tRNA(Lys) + 4 tRNA(Met) + 25 tRNA(Phe) + 14 tRNA(Pro) + 94 tRNA(Ser) + 81 tRNA(Thr) + 6 tRNA(Trp) + 20 tRNA(Tyr) + 19 tRNA(Val) + YLR286C_peptide in the cytoplasm. r_YLR286C_peptide_translation, no gene assigned.
- 502 H2O + 251 ATP + 251 GTP + 9 Ala-tRNA(Ala) + 6 Arg-tRNA(Arg) + 8 Asn-tRNA(Asn) + 6 Asp-tRNA(Asp) + Cys-tRNA(Cys) + 5 Gln-tRNA(Gln) + 17 Glu-tRNA(Glu) + 3 Gly-tRNA(Gly) + 2 His-tRNA(His) + 5 Ile-tRNA(Ile) + 16 Leu-tRNA(Leu) + 7 Lys-tRNA(Lys) + 2 Met-tRNA(Met) + 2 Phe-tRNA(Phe) + 10 Pro-tRNA(Pro) + 7 Ser-tRNA(Ser) + 8 Thr-tRNA(Thr) + 2 Trp-tRNA(Trp) + 3 Tyr-tRNA(Tyr) + 6 Val-tRNA(Val) → 502 H+ + 502 phosphate + 251 ADP + 251 GDP + 9 tRNA(Ala) + 6 tRNA(Arg) + 8 tRNA(Asn) + 6 tRNA(Asp) + tRNA(Cys) + 5 tRNA(Gln) + 17 tRNA(Glu) + 3 tRNA(Gly) + 2 tRNA(His) + 5 tRNA(Ile) + 16 tRNA(Leu) + 7 tRNA(Lys) + 2 tRNA(Met) + 2 tRNA(Phe) + 10 tRNA(Pro) + 7 tRNA(Ser) + 8 tRNA(Thr) + 2 tRNA(Trp) + 3 tRNA(Tyr) + 6 tRNA(Val) + YLR295C_peptide in the cytoplasm. r_YLR295C_peptide_translation, no gene assigned.
- 2646 H2O + 1323 ATP + 1323 GTP + 40 Ala-tRNA(Ala) + 26 Arg-tRNA(Arg) + 36 Asn-tRNA(Asn) + 46 Asp-tRNA(Asp) + 6 Cys-tRNA(Cys) + 13 Gln-tRNA(Gln) + 36 Glu-tRNA(Glu) + 51 Gly-tRNA(Gly) + 18 His-tRNA(His) + 39 Ile-tRNA(Ile) + 70 Leu-tRNA(Leu) + 39 Lys-tRNA(Lys) + 22 Met-tRNA(Met) + 27 Phe-tRNA(Phe) + 31 Pro-tRNA(Pro) + 55 Ser-tRNA(Ser) + 33 Thr-tRNA(Thr) + 11 Trp-tRNA(Trp) + 18 Tyr-tRNA(Tyr) + 44 Val-tRNA(Val) → 2646 H+ + 2646 phosphate + 1323 ADP + 1323 GDP + 40 tRNA(Ala) + 26 tRNA(Arg) + 36 tRNA(Asn) + 46 tRNA(Asp) + 6 tRNA(Cys) + 13 tRNA(Gln) + 36 tRNA(Glu) + 51 tRNA(Gly) + 18 tRNA(His) + 39 tRNA(Ile) + 70 tRNA(Leu) + 39 tRNA(Lys) + 22 tRNA(Met) + 27 tRNA(Phe) + 31 tRNA(Pro) + 55 tRNA(Ser) + 33 tRNA(Thr) + 11 tRNA(Trp) + 18 tRNA(Tyr) + 44 tRNA(Val) + YLR299W_peptide in the cytoplasm. r_YLR299W_peptide_translation, no gene assigned.
- 1798 H2O + 899 ATP + 899 GTP + 27 Ala-tRNA(Ala) + 17 Arg-tRNA(Arg) + 28 Asn-tRNA(Asn) + 38 Asp-tRNA(Asp) + 8 Cys-tRNA(Cys) + 19 Gln-tRNA(Gln) + 27 Glu-tRNA(Glu) + 31 Gly-tRNA(Gly) + 11 His-tRNA(His) + 25 Ile-tRNA(Ile) + 41 Leu-tRNA(Leu) + 17 Lys-tRNA(Lys) + 7 Met-tRNA(Met) + 18 Phe-tRNA(Phe) + 16 Pro-tRNA(Pro) + 32 Ser-tRNA(Ser) + 22 Thr-tRNA(Thr) + 15 Trp-tRNA(Trp) + 27 Tyr-tRNA(Tyr) + 23 Val-tRNA(Val) → 1798 H+ + 1798 phosphate + 899 ADP + 899 GDP + 27 tRNA(Ala) + 17 tRNA(Arg) + 28 tRNA(Asn) + 38 tRNA(Asp) + 8 tRNA(Cys) + 19 tRNA(Gln) + 27 tRNA(Glu) + 31 tRNA(Gly) + 11 tRNA(His) + 25 tRNA(Ile) + 41 tRNA(Leu) + 17 tRNA(Lys) + 7 tRNA(Met) + 18 tRNA(Phe) + 16 tRNA(Pro) + 32 tRNA(Ser) + 22 tRNA(Thr) + 15 tRNA(Trp) + 27 tRNA(Tyr) + 23 tRNA(Val) + YLR300W_peptide in the cytoplasm. r_YLR300W_peptide_translation, no gene assigned.
- 1782 H2O + 891 ATP + 891 GTP + 39 Ala-tRNA(Ala) + 12 Arg-tRNA(Arg) + 22 Asn-tRNA(Asn) + 21 Asp-tRNA(Asp) + Cys-tRNA(Cys) + 18 Gln-tRNA(Gln) + 27 Glu-tRNA(Glu) + 42 Gly-tRNA(Gly) + 16 His-tRNA(His) + 24 Ile-tRNA(Ile) + 35 Leu-tRNA(Leu) + 27 Lys-tRNA(Lys) + 3 Met-tRNA(Met) + 26 Phe-tRNA(Phe) + 22 Pro-tRNA(Pro) + 29 Ser-tRNA(Ser) + 24 Thr-tRNA(Thr) + 4 Trp-tRNA(Trp) + 20 Tyr-tRNA(Tyr) + 33 Val-tRNA(Val) → 1782 H+ + 1782 phosphate + 891 ADP + 891 GDP + 39 tRNA(Ala) + 12 tRNA(Arg) + 22 tRNA(Asn) + 21 tRNA(Asp) + tRNA(Cys) + 18 tRNA(Gln) + 27 tRNA(Glu) + 42 tRNA(Gly) + 16 tRNA(His) + 24 tRNA(Ile) + 35 tRNA(Leu) + 27 tRNA(Lys) + 3 tRNA(Met) + 26 tRNA(Phe) + 22 tRNA(Pro) + 29 tRNA(Ser) + 24 tRNA(Thr) + 4 tRNA(Trp) + 20 tRNA(Tyr) + 33 tRNA(Val) + YLR303W_peptide in the cytoplasm. r_YLR303W_peptide_translation, no gene assigned.
- 3118 H2O + 1559 ATP + 1559 GTP + 67 Ala-tRNA(Ala) + 33 Arg-tRNA(Arg) + 42 Asn-tRNA(Asn) + 57 Asp-tRNA(Asp) + 7 Cys-tRNA(Cys) + 22 Gln-tRNA(Gln) + 37 Glu-tRNA(Glu) + 70 Gly-tRNA(Gly) + 17 His-tRNA(His) + 52 Ile-tRNA(Ile) + 61 Leu-tRNA(Leu) + 64 Lys-tRNA(Lys) + 17 Met-tRNA(Met) + 28 Phe-tRNA(Phe) + 42 Pro-tRNA(Pro) + 37 Ser-tRNA(Ser) + 47 Thr-tRNA(Thr) + 10 Trp-tRNA(Trp) + 23 Tyr-tRNA(Tyr) + 46 Val-tRNA(Val) → 3118 H+ + 3118 phosphate + 1559 ADP + 1559 GDP + 67 tRNA(Ala) + 33 tRNA(Arg) + 42 tRNA(Asn) + 57 tRNA(Asp) + 7 tRNA(Cys) + 22 tRNA(Gln) + 37 tRNA(Glu) + 70 tRNA(Gly) + 17 tRNA(His) + 52 tRNA(Ile) + 61 tRNA(Leu) + 64 tRNA(Lys) + 17 tRNA(Met) + 28 tRNA(Phe) + 42 tRNA(Pro) + 37 tRNA(Ser) + 47 tRNA(Thr) + 10 tRNA(Trp) + 23 tRNA(Tyr) + 46 tRNA(Val) + YLR304C_peptide in the cytoplasm. r_YLR304C_peptide_translation, no gene assigned.